Gramella_0 (cgj-tang/MAMBO_MCMC_run): Aminobenzoate degradation
Organism: Christiangramia forsetii KT0803
3 reactions and 4 genes.
The model file names no subsystems; reactions are grouped by the subsystem or pathway that their identifiers have in BiGG, VMH, KEGG or MetaCyc, so a group may be only a fragment of its pathway.

1. Acylamide aminohydrolase (rxn03869_c0), EC 3.5.1.4
   H2O + Benzamide -> NH3 + Benzoate  (cytosol_0)
   Genes: (fig|411154.11.peg.3402) or (fig|411154.11.peg.2095)

2. 4-Nitrophenyl phosphate phosphohydrolase (rxn02166_c0), EC 3.1.3.1, 3.1.3.2, 3.1.3.41
   H2O + 4-Nitrophenyl phosphate -> Phosphate + PNP  (cytosol_0)
   Genes: fig|411154.11.peg.2783

3. 4 hydroxybenzoate carboxy lyase phenol forming (rxn00921_c0), EC 4.1.1.61
   H+ + 4-Hydroxybenzoate <-> CO2 + Phenol  (cytosol_0)
   Genes: fig|411154.11.peg.2602